AGORA2 Streptococcus agalactiae GB00923: Nucleotide salvage pathway
Organism: Streptococcus agalactiae GB00923
4 reactions and 9 genes.

reaction | equation | compartment | EC | gene rule | PMID
ADPT: Adenine Phosphoribosyltransferase | Adenine + 5-Phospho-alpha-D-ribose 1-diphosphate => AMP + Diphosphate | cytosol | 2.4.2.7, 2.4.2.8 | QOR44_RS06015 [WP_000365343.1] or SAG0360_RS116650 | -
GUAPRT: Guanine Phosphoribosyltransferase | Guanine + 5-Phospho-alpha-D-ribose 1-diphosphate => GMP + Diphosphate | cytosol | 2.4.2.22, 2.4.2.7, 2.4.2.8 | SAG0360_RS115425 or hpt [WP_000892188.1] | -
HXPRT: Hypoxanthine Phosphoribosyltransferase (Hypoxanthine) | Hypoxanthine + 5-Phospho-alpha-D-ribose 1-diphosphate => IMP + Diphosphate | cytosol | 2.4.2.8 | hpt [WP_000892188.1] or SAG0360_RS115425 | -
UPPRT: uracil phosphoribosyltransferase | 5-Phospho-alpha-D-ribose 1-diphosphate + uracil => Diphosphate + UMP | cytosol | 2.4.2.9 | SAG0360_RS117515 and (SAG0360_RS117515 or SAG0360_RS120395 or upp [WP_000514490.1] or QOR44_RS02145 [WP_000156042.1] or WP_000103845.1) | -